# Glycine, serine and threonine metabolism - Candidatus Liberibacter asiaticus gxpsy
KEGG pathway laa00260
Organism: Candidatus Liberibacter asiaticus gxpsy (Prokaryotes > Bacteria > Alphaproteobacteria > Liberibacter)
Projected from a reference pathway through KEGG orthologs, so not all of it need apply to this organism.
Class: Metabolism > Amino acid metabolism

## Threonine biosynthesis, aspartate => homoserine => threonine (module M00018, complete in this genome)
Step 1: L-Aspartate => 4-Phospho-L-aspartate. ATP + L-Aspartate <=> ADP + 4-Phospho-L-aspartate (R00480, EC 2.7.2.4). Catalysed by aspartate kinase: WSI_03700.
Step 2: 4-Phospho-L-aspartate => L-Aspartate 4-semialdehyde. L-Aspartate 4-semialdehyde + Orthophosphate + NADP+ <=> 4-Phospho-L-aspartate + NADPH + H+ (R02291, EC 1.2.1.11). Catalysed by aspartate-semialdehyde dehydrogenase: WSI_00875.
Step 3: L-Aspartate 4-semialdehyde <=> L-Homoserine. L-Homoserine + NAD+ <=> L-Aspartate 4-semialdehyde + NADH + H+ (R01773, EC 1.1.1.3). Catalysed by homoserine dehydrogenase: WSI_03830. Alternatively: L-Homoserine + NADP+ <=> L-Aspartate 4-semialdehyde + NADPH + H+ (R01775, EC 1.1.1.3). Catalysed by homoserine dehydrogenase: WSI_03830.
Step 4: L-Homoserine => O-Phospho-L-homoserine. ATP + L-Homoserine <=> ADP + O-Phospho-L-homoserine (R01771, EC 2.7.1.39). Catalysed by homoserine kinase type II: WSI_01985.
Step 5: O-Phospho-L-homoserine => L-Threonine. O-Phospho-L-homoserine + H2O <=> L-Threonine + Orthophosphate (R01466, EC 4.2.3.1). Catalysed by threonine synthase: WSI_01660.

## Serine biosynthesis, glycerate-3P => serine (module M00020, partly present)
Step 1: 3-Phospho-D-glycerate <=> 3-Phosphonooxypyruvate. Reaction R01513. No gene is listed for this step.
Step 2: 3-Phosphonooxypyruvate <=> O-Phospho-L-serine. O-Phospho-L-serine + 2-Oxoglutarate <=> 3-Phosphonooxypyruvate + L-Glutamate (R04173, EC 2.6.1.52). Catalysed by phosphoserine aminotransferase: WSI_00095.
Step 3: O-Phospho-L-serine => L-Serine. O-Phospho-L-serine + H2O <=> L-Serine + Orthophosphate (R00582, EC 3.1.3.3). Catalysed by phosphoserine phosphatase: WSI_04130.

## Further reactions
  Glycine <=> L-Serine. 5,10-Methylenetetrahydrofolate + Glycine + H2O <=> Tetrahydrofolate + L-Serine (R00945, EC 2.1.2.1). Catalysed by glycine hydroxymethyltransferase: WSI_01085.
  Dihydrolipoylprotein => Lipoylprotein. Dihydrolipoylprotein + NAD+ <=> Lipoylprotein + NADH + H+ (R03815, EC 1.8.1.4). Catalysed by dihydrolipoyl dehydrogenase: WSI_02590, WSI_04605.
  Glycine => 5-Aminolevulinate. Succinyl-CoA + Glycine <=> 5-Aminolevulinate + CoA + CO2 (R00830, EC 2.3.1.37). Catalysed by 5-aminolevulinate synthase: WSI_02940.
  L-Serine => Phosphatidylserine. CDP-diacylglycerol + L-Serine <=> CMP + Phosphatidylserine (R01800, EC 2.7.8.8). Catalysed by CDP-diacylglycerol---serine O-phosphatidyltransferase: WSI_03070.
  2-Phospho-D-glycerate <=> 3-Phospho-D-glycerate (R01518, EC 5.4.2.11). Catalysed by 2,3-bisphosphoglycerate-dependent phosphoglycerate mutase: WSI_00730.

## Modules complete in this genome
  Threonine biosynthesis, aspartate => homoserine => threonine (M00018)
